One subsystem of Mergem of new_model translated to metanetx (mergem v1.1.0) (natJimenez/eukaryo_methods), a genome-scale metabolic model of an organism or community that the file does not name: 17 reactions and 31 genes.
The model file names no subsystems; reactions are grouped by the subsystem or pathway that their identifiers have in BiGG, VMH, KEGG or MetaCyc, so a group may be only a fragment of its pathway.

reaction | equation | compartment | EC | gene rule | PMID
2-Deoxy-D-Ribose-5-Phosphate Acetaldehyde-Lyase (D-Glyceraldehyde-3-Phosphate-Forming) | Deoxyribose-5-Phosphate <=> Acetaldehyde + Glyceraldehyde3-Phosphate | cytosol | - | gma:AciX8_3407 or aro:B0909_13545 or fgi:OP10G_2269 | -
Transketolase | D-Xylulose5-Phosphate + Alpha-D-Ribose 5-Phosphate <=> Glyceraldehyde3-Phosphate + Sedoheptulose7-Phosphate | cytosol | - | nde:NIDE2536 or nio:NITINOP_2171 or fal:FRAAL2021 | -
Transaldolase | Glyceraldehyde3-Phosphate + Sedoheptulose7-Phosphate <=> D-Fructose-6-Phosphate + D-Erythrose4-Phosphate | cytosol | - | agv:OJF2_17790 | -
D-Fructose 6-Phosphate:D-Glyceraldehyde-3-Phosphate Glycolaldehyde Transferase | D-Xylulose5-Phosphate + D-Erythrose4-Phosphate <=> Beta-D-Fructose 6-Phosphate + Glyceraldehyde3-Phosphate | cytosol | - | nde:NIDE2536 or nio:NITINOP_2171 or fal:FRAAL2021 | -
Phosphoglucomutase | Ribose 1-Phosphate <=> Alpha-D-Ribose 5-Phosphate | cytosol | - | slt:Slit_1882 or salx:SALLE_v1c03860 | -
Glu6Pdehydrog-Rxn.N | Nadp + Beta-D-Glucose 6-Phosphate <=> 6-Phospho-D-Glucono-1-5-Lactone + Nadph + H+ | cytosol | - | vbc:C5Q97_18455 or bfm:BP422_14150 | -
6-Phosphogluconolactonase | H2O + 6-Phospho-D-Glucono-1-5-Lactone <=> H+ + 6-Phospho-D-Gluconate | cytosol | - | kst:KSMBR1_2014 | -
Phosphogluconate Dehydrogenase (Decarboxylating) | 6-Phospho-D-Gluconate + Nadp <=> Nadph + Co2 + D-Ribulose5-Phosphate | cytosol | - | mro:MROS_2333 | -
Rib5Pisom-Rxn.N | Ribose-5-Phosphate <=> D-Ribulose5-Phosphate | cytosol | - | psyt:DSAG12_01314 or loki:Lokiarch_14590 | -
Erythrose-4-Phosphate Epimerase | D-Ribulose5-Phosphate <=> D-Xylulose5-Phosphate | cytosol | - | fpa:FPR_17740 | -
Gluconokinase | Atp + Glcn <=> Adp + H+ + 6-Phospho-D-Gluconate | cytosol | - | bju:BJ6T_26580 | -
D-Glucose:Ubiquinone Oxidoreductase | Q + Alpha-D-Glucose <=> Gluconolactone + Qh2 | cytosol | - | rba:RB10127 | -
D-Glucono-1,5-Lactone Lactonohydrolase | Gluconolactone + H2O <=> Glcn + H+ | cytosol | - | pcm:AY601_1232 or marm:YQ22_13570 | -
Ribokinase | D-Ribose + Atp <=> Adp + H+ + Ribose-5-Phosphate | cytosol | - | cap:CLDAP_01700 or mfv:Mfer_0308 | -
Prppsyn-Rxn.E | Atp + Ribose-5-Phosphate <=> Amp + Prpp + H+ | cytosol | - | gsb:GSUB_05580 or gme:Gmet_2848 or dps:DP2734 or obj:EIO64_11600 or amah:DLM_3410 or gsu:GSU0661 or fus:HMPREF0409_01784 or cthd:CDO33_00270 | -
R02750 | Adp + H+ + Deoxyribose-5-Phosphate <=> Thyminose + Atp | cytosol | - | cap:CLDAP_01700 or mfv:Mfer_0308 | -
Gki-Rxn.D | Atp + Glycerate <=> Adp + H+ + 2-Phospho-D-Glycerate | cytosol | - | dol:Dole_1573 | -

Genes: psyt:DSAG12_01314, loki:Lokiarch_14590, gsb:GSUB_05580, gme:Gmet_2848, dps:DP2734, obj:EIO64_11600, amah:DLM_3410, gsu:GSU0661, fus:HMPREF0409_01784, cthd:CDO33_00270, nde:NIDE2536, nio:NITINOP_2171, fal:FRAAL2021, gma:AciX8_3407, aro:B0909_13545, fgi:OP10G_2269, slt:Slit_1882, salx:SALLE_v1c03860, fpa:FPR_17740, vbc:C5Q97_18455, bfm:BP422_14150, pcm:AY601_1232, marm:YQ22_13570, rba:RB10127, mro:MROS_2333, cap:CLDAP_01700, mfv:Mfer_0308, dol:Dole_1573, bju:BJ6T_26580, agv:OJF2_17790, kst:KSMBR1_2014

Subsystem: Pentose phosphate pathway